One subsystem of AGORA2 Bdellovibrio bacteriovorus HD100, a genome-scale metabolic model of Bdellovibrio bacteriovorus HD100, version 2.01: 18 reactions and 4 genes.

1. Hydrolysis of L-alanyl-L-aspartate, EC 3.4.11.23
   L-alanyl-L-aspartate + H2O <=> L-alanine + L-aspartate  (cytosol)
   Genes: (map [BD_RS02970] or map [BD_RS06070]) or BD_RS17175 or pepN [BD_RS11510] or BD_RS11660
   MetaNetX MNXR63966

2. Hydrolysis of L-alanyl-L-glutamine, EC 3.4.11.23
   L-alanyl-L-glutamine + H2O <=> L-alanine + L-glutamine  (cytosol)
   Genes: (map [BD_RS06070] or map [BD_RS02970]) or BD_RS17175 or pepN [BD_RS11510] or BD_RS11660
   MetaNetX MNXR63967

3. Hydrolysis of L-alanyl-L-glutamate, EC 3.4.11.23
   L-alanyl-L-glutamate + H2O <=> L-alanine + L-glutamate  (cytosol)
   Genes: (map [BD_RS02970] or map [BD_RS06070]) or BD_RS17175 or pepN [BD_RS11510] or BD_RS11660
   MetaNetX MNXR46338

4. Hydrolysis of L-alanylglycine, EC 3.4.11.23
   L-alanylglycine + H2O <=> L-alanine + Glycine  (cytosol)
   Genes: (map [BD_RS06070] or map [BD_RS02970]) or BD_RS17175 or pepN [BD_RS11510] or BD_RS11660
   MetaNetX MNXR63968

5. Hydrolysis of L-alanyl-L-histidine, EC 3.4.11.23
   L-alanyl-L-histidine + H2O <=> L-alanine + L-histidine  (cytosol)
   Genes: (map [BD_RS06070] or map [BD_RS02970]) or BD_RS17175 or pepN [BD_RS11510] or BD_RS11660
   MetaNetX MNXR63969

6. Hydrolysis of L-alanyl-L-leucine, EC 3.4.11.23
   L-alanyl-L-leucine + H2O <=> L-alanine + L-leucine  (cytosol)
   Genes: (map [BD_RS02970] or map [BD_RS06070]) or BD_RS17175 or pepN [BD_RS11510] or BD_RS11660
   MetaNetX MNXR14387

7. Hydrolysis of L-alanyl-L-threonine, EC 3.4.11.23
   L-alanyl-L-threonine + H2O <=> L-alanine + L-threonine  (cytosol)
   Genes: (map [BD_RS06070] or map [BD_RS02970]) or BD_RS17175 or pepN [BD_RS11510] or BD_RS11660
   MetaNetX MNXR80879

8. Hydrolysis of L-methionyl-L-alanine, EC 3.4.11.23
   H2O + L-methionyl-L-alanine <=> L-alanine + L-methionine  (cytosol)
   Genes: (map [BD_RS06070] or map [BD_RS02970]) or BD_RS17175 or pepN [BD_RS11510] or BD_RS11660
   MetaNetX MNXR80876

9. Hydrolysis of Glycyl-L-methionine, EC 3.4.11.23
   Glycyl-L-methionine + H2O <=> Glycine + L-methionine  (cytosol)
   Genes: (map [BD_RS06070] or map [BD_RS02970]) or BD_RS17175 or pepN [BD_RS11510] or BD_RS11660
   MetaNetX MNXR63965

10. Hydrolysis of Glycyl-L-asparagine, EC 3.4.11.23
   Glycyl-L-asparagine + H2O <=> L-asparagine + Glycine  (cytosol)
   Genes: (map [BD_RS02970] or map [BD_RS06070]) or BD_RS17175 or pepN [BD_RS11510] or BD_RS11660
   MetaNetX MNXR63971

11. Hydrolysis of Glycyl-L-aspartate, EC 3.4.11.23
   Glycyl-L-aspartate + H2O <=> L-aspartate + Glycine  (cytosol)
   Genes: (map [BD_RS02970] or map [BD_RS06070]) or BD_RS17175 or pepN [BD_RS11510] or BD_RS11660
   MetaNetX MNXR63975

12. Hydrolysis of Glycyl-L-glutamine, EC 3.4.11.23
   Glycyl-L-glutamine + H2O <=> L-glutamine + Glycine  (cytosol)
   Genes: (map [BD_RS02970] or map [BD_RS06070]) or BD_RS17175 or pepN [BD_RS11510] or BD_RS11660
   MetaNetX MNXR63972

13. Hydrolysis of Glycyl-L-glutamate, EC 3.4.11.23
   Glycyl-L-glutamate + H2O <=> L-glutamate + Glycine  (cytosol)
   Genes: (map [BD_RS02970] or map [BD_RS06070]) or BD_RS17175 or pepN [BD_RS11510] or BD_RS11660
   MetaNetX MNXR63973

14. Hydrolysis of Glycylleucine, EC 3.4.11.2
   Glycylleucine + H2O <=> Glycine + L-leucine  (cytosol)
   Genes: (map [BD_RS02970] or map [BD_RS06070]) or BD_RS17175 or pepN [BD_RS11510] or BD_RS11660
   MetaNetX MNXR100349

15. Hydrolysis of Glycylphenylalanine, EC 3.4.11.2
   Glycylphenylalanine + H2O <=> Glycine + L-phenylalanine  (cytosol)
   Genes: (map [BD_RS06070] or map [BD_RS02970]) or BD_RS17175 or pepN [BD_RS11510] or BD_RS11660
   MetaNetX MNXR100357

16. Hydrolysis of Prolylglycine, EC 3.4.13.18
   Glycylproline + H2O <=> Glycine + L-proline  (cytosol)
   Genes: (map [BD_RS06070] or map [BD_RS02970]) or BD_RS17175 or pepN [BD_RS11510] or BD_RS11660
   MetaNetX MNXR100360

17. Hydrolysis of Glycyl-L-tyrosine, EC 3.4.11.23
   Glycyl-L-tyrosine + H2O <=> Glycine + L-tyrosine  (cytosol)
   Genes: (map [BD_RS06070] or map [BD_RS02970]) or BD_RS17175 or pepN [BD_RS11510] or BD_RS11660
   MetaNetX MNXR29607

18. Gly-Cys aminopeptidase
   Gly-Cys + H2O => L-cysteine + Glycine  (cytosol)
   Genes: (map [BD_RS06070] or map [BD_RS02970]) or BD_RS17175 or pepN [BD_RS11510] or BD_RS11660
   MetaNetX MNXR29604

Subsystem: Peptide metabolism